One subsystem of AGORA2 Streptococcus dysgalactiae subsp dysgalactiae ATCC 27957, a genome-scale metabolic model of Streptococcus dysgalactiae subsp dysgalactiae ATCC 27957, version 2.01: 3 reactions and 3 genes.

1. 6, 7-Dihydropteridine Reductase, EC 1.5.1.34
   6,7-dihydrobiopterin + H+ + NADH → NAD+ + 5,6,7,8-tetrahydrobiopterin  (cytosol)
   Genes: g.2862.peg.1046 or g.2862.peg.739

2. GTP Cyclohydrolase I, EC 3.5.4.16
   GTP + H2O → 7,8-dihydroneopterin 3-triphosphate(4-) + Formate + H+  (cytosol)
   Genes: 663952.3.886_1.peg

3. NADPH:6, 7-Dihydropteridine Oxidoreductase Ec:1.5.1.34
   6,7-dihydrobiopterin + H+ + NADPH → NADP+ + 5,6,7,8-tetrahydrobiopterin  (cytosol)
   Genes: g.2862.peg.739 or g.2862.peg.1046

Genes: g.2862.peg.1046, g.2862.peg.739, 663952.3.886_1.peg

Subsystem: Tetrahydrobiopterin metabolism